Gut microbiome atlas model msp_0113: Benzoate degradation
Organism: Blautia producta 2 (metagenomic species pangenome msp_0113)
4 reactions.
The model file names no subsystems; reactions are grouped by the subsystem or pathway that their identifiers have in BiGG, VMH, KEGG or MetaCyc, so a group may be only a fragment of its pathway.

reaction | equation | compartment | EC | gene rule | PMID
rxn00255: 4-Hydroxy-4-carboxymethyl-2-oxoglutarate pyruvate-lyase | 4-Carboxy-4-hydroxy-2-oxoadipate → Pyruvate + Oxaloacetate | cytosol | 4.1.3.17 | - | -
rxn00004: 4-Hydroxy-4-methyl-2-oxoglutarate pyruvate-lyase | 2 Pyruvate → Parapyruvate | cytosol | 4.1.3.17 | - | -
rxn02981: 2-Hydroxy-2-hydropyrone-4,6-dicarboxylate:NAD+ 6-oxidoreductase | NAD + 2-Hydroxy-2-hydropyrone-4,6-dicarboxylate → NADH + H+ + 2-Pyrone-4,6-dicarboxylate | cytosol | 1.2.1.45 | - | -
rxn02982: 2-Hydroxy-2-hydropyrone-4,6-dicarboxylate:NADP+ 6-oxidoreductase | NADP + 2-Hydroxy-2-hydropyrone-4,6-dicarboxylate ⇌ NADPH + H+ + 2-Pyrone-4,6-dicarboxylate | cytosol | 1.2.1.45 | - | -